Cardiolipin Biosynthesis CL(18:2(9Z,12Z)/20:2(11Z,14Z)/20:5(5Z,8Z,11Z,14Z,17Z)/20:3(11Z,14Z,17Z)) (PW301751)

Organism: Mus musculus
Category: Metabolic
Propagated by homology from PW219760

Description
Cardiolipin (CL) is an important component of the inner mitochondrial membrane where it constitutes about 20% of the total lipid composition. It is essential for the optimal function of numerous enzymes that are involved in mitochondrial energy metabolism (Wikipedia). Cardiolipin biosynthesis occurs mainly in the mitochondria, but there also exists an alternative synthesis route for CDP-diacylglycerol that takes place in the endoplasmic reticulum. This second route may supplement this pathway. All membrane-localized enzymes are coloured dark green in the image. First, dihydroxyacetone phosphate (or glycerone phosphate) from glycolysis is used by the cytosolic enzyme glycerol-3-phosphate dehydrogenase [NAD(+)] to synthesize sn-glycerol 3-phosphate. Second, the mitochondrial outer membrane enzyme glycerol-3-phosphate acyltransferase esterifies an acyl-group to the sn-1 position of sn-glycerol 3-phosphate to form 1-acyl-sn-glycerol 3-phosphate (lysophosphatidic acid or LPA). Third, the enzyme 1-acyl-sn-glycerol-3-phosphate acyltransferase converts LPA into phosphatidic acid (PA or 1,2-diacyl-sn-glycerol 3-phosphate) by esterifying an acyl-group to the sn-2 position of the glycerol backbone. PA is then transferred to the inner mitochondrial membrane to continue cardiolipin synthesis. Fourth, magnesium-dependent phosphatidate cytidylyltransferase catalyzes the conversion of PA into CDP-diacylglycerol. Fifth, CDP-diacylglycerol--glycerol-3-phosphate 3-phosphatidyltransferase synthesizes phosphatidylglycerophosphate (PGP). Sixth, phosphatidylglycerophosphatase and protein-tyrosine phosphatase dephosphorylates PGP to form phosphatidylglycerol (PG). Last, cardiolipin synthase catalyzes the synthesis of cardiolipin by transferring a phosphatidyl group from a second CDP-diacylglycerol to PG. It requires a divalent metal cation cofactor.

Reactions among these elements
1. Dihydroxyacetone phosphate + NADH => Glycerol 3-phosphate + NAD; catalyst: Glycerol-3-phosphate dehydrogenase [NAD(+)], cytoplasmic (Gpd1)
2. Linoleoyl-CoA + Glycerol 3-phosphate => Coenzyme A + LysoPA(18:2(9Z,12Z)/0:0); catalyst: Glycerol-3-phosphate acyltransferase (Gpam), glycerol-3-phosphate acyltransferase
3. LysoPA(18:2(9Z,12Z)/0:0) + Eicosadienoyl-CoA => Coenzyme A + PA(18:2(9Z,12Z)/20:2(11Z,14Z)); catalyst: 1-Acyl-sn-glycerol-3-phosphate acyltransferase epsilon

Proteins
Glycerol-3-phosphate dehydrogenase [NAD(+)], cytoplasmic (Gpd1, P13707); Glycerol-3-phosphate dehydrogenase [NAD(+)], cytoplasmic (Gpd1, Q5DTS5); 1-Acyl-sn-glycerol-3-phosphate acyltransferase epsilon (Agpat5, Q9D1E8); 1-acyl-sn-glycerol-3-phosphate acyltransferase epsilon (Agpat5, Q8CGN6); Phosphatidate cytidylyltransferase 2 (Cds2, Q99L43); Phosphatidate cytidylyltransferase 2 (Cds2, Q6NSU1); CDP-diacylglycerol--glycerol-3-phosphate 3-phosphatidyltransferase, mitochondrial (Pgs1, Q8BHF7); CDP-diacylglycerol--glycerol-3-phosphate 3-phosphatidyltransferase, mitochondrial (Pgs1, Q8R4R7); Phosphatidylglycerophosphatase and protein-tyrosine phosphatase 1 (Ptpmt1, Q66GT5); Phosphatidylglycerophosphatase and protein-tyrosine phosphatase 1 (Ptpmt1, Q9D622); Glycerol-3-phosphate acyltransferase; Cardiolipin synthase

Genes in the diagram
Gpam, Crls1

Metabolites
Coenzyme A; Cytidine monophosphate; Cytidine triphosphate; Dihydroxyacetone phosphate; Eicosadienoyl-CoA; Glycerol 3-phosphate; Hydrogen Ion; Linoleoyl-CoA; LysoPA(18:2(9Z,12Z)/0:0); NAD; NADH; PA(18:2(9Z,12Z)/20:2(11Z,14Z)); PG(16:0/16:0); Phosphate; Pyrophosphate; Water